Pathway: Metabolic pathways - Desulfomicrobium orale (part 1 of 5)
KEGG pathway doa01100
Organism: Desulfomicrobium orale (Prokaryotes > Bacteria > Thermodesulfobacteriota > Desulfomicrobium)
Projected from a reference pathway through KEGG orthologs, so not all of it need apply to this organism.
Class: Pathway map

Fatty acid biosynthesis, elongation (module M00083, complete in this genome):
1) Acetyl-[acyl-carrier protein] + Malonyl-[acyl-carrier protein] <=> Acetoacetyl-[acp]. Acetyl-[acyl-carrier protein] + Malonyl-[acyl-carrier protein] <=> Acetoacetyl-[acp] + CO2 + Acyl-carrier protein (R04355, EC 2.3.1.179, 2.3.1.41). Catalysed by 3-oxoacyl-[acyl-carrier-protein] synthase I: AXF15_06230; 3-oxoacyl-[acyl-carrier-protein] synthase II: AXF15_06240, AXF15_06360, AXF15_08785.
2) Acetoacetyl-[acp] <=> (3R)-3-Hydroxybutanoyl-[acyl-carrier protein]. (3R)-3-Hydroxybutanoyl-[acyl-carrier protein] + NADP+ <=> Acetoacetyl-[acp] + NADPH + H+ (R04533, EC 1.1.1.100). Catalysed by 3-oxoacyl-[acyl-carrier protein] reductase: fabG (AXF15_04035), AXF15_06350, AXF15_08795.
3) (3R)-3-Hydroxybutanoyl-[acyl-carrier protein] <=> But-2-enoyl-[acyl-carrier protein]. (3R)-3-Hydroxybutanoyl-[acyl-carrier protein] <=> But-2-enoyl-[acyl-carrier protein] + H2O (R04428, EC 4.2.1.59). Catalysed by 3-hydroxyacyl-[acyl-carrier-protein] dehydratase: AXF15_01990, AXF15_07085.
4) But-2-enoyl-[acyl-carrier protein] <=> Butyryl-[acp]. Butyryl-[acp] + NAD+ <=> But-2-enoyl-[acyl-carrier protein] + NADH + H+ (R04429, EC 1.3.1.9). Catalysed by enoyl-[acyl-carrier protein] reductase I: AXF15_05485. Alternatively: Butyryl-[acp] + NADP+ <=> But-2-enoyl-[acyl-carrier protein] + NADPH + H+ (R04430, EC 1.3.1.10). Catalysed by enoyl-[acyl-carrier protein] reductase I: AXF15_05485.
5) Butyryl-[acp] + Malonyl-[acyl-carrier protein] <=> 3-Oxohexanoyl-[acp]. Butyryl-[acp] + Malonyl-[acyl-carrier protein] <=> 3-Oxohexanoyl-[acp] + CO2 + Acyl-carrier protein (R04952, EC 2.3.1.179, 2.3.1.41). Catalysed by 3-oxoacyl-[acyl-carrier-protein] synthase I: AXF15_06230; 3-oxoacyl-[acyl-carrier-protein] synthase II: AXF15_06240, AXF15_06360, AXF15_08785.
6) 3-Oxohexanoyl-[acp] <=> (3R)-3-Hydroxyhexanoyl-[acyl-carrier protein]. (3R)-3-Hydroxyhexanoyl-[acyl-carrier protein] + NADP+ <=> 3-Oxohexanoyl-[acp] + NADPH + H+ (R04953, EC 1.1.1.100). Catalysed by 3-oxoacyl-[acyl-carrier protein] reductase: fabG, AXF15_06350, AXF15_08795.
7) (3R)-3-Hydroxyhexanoyl-[acyl-carrier protein] <=> trans-Hex-2-enoyl-[acp]. (3R)-3-Hydroxyhexanoyl-[acyl-carrier protein] <=> trans-Hex-2-enoyl-[acp] + H2O (R04954, EC 4.2.1.59). Catalysed by 3-hydroxyacyl-[acyl-carrier-protein] dehydratase: AXF15_01990, AXF15_07085.
8) trans-Hex-2-enoyl-[acp] <=> Hexanoyl-[acp]. Hexanoyl-[acp] + NAD+ <=> trans-Hex-2-enoyl-[acp] + NADH + H+ (R04955, EC 1.3.1.9). Catalysed by enoyl-[acyl-carrier protein] reductase I: AXF15_05485. Alternatively: Hexanoyl-[acp] + NADP+ <=> trans-Hex-2-enoyl-[acp] + NADPH + H+ (R04956, EC 1.3.1.10). Catalysed by enoyl-[acyl-carrier protein] reductase I: AXF15_05485.
9) Hexanoyl-[acp] + Malonyl-[acyl-carrier protein] <=> 3-Oxooctanoyl-[acp]. Hexanoyl-[acp] + Malonyl-[acyl-carrier protein] <=> 3-Oxooctanoyl-[acp] + CO2 + Acyl-carrier protein (R04957, EC 2.3.1.179, 2.3.1.41). Catalysed by 3-oxoacyl-[acyl-carrier-protein] synthase I: AXF15_06230; 3-oxoacyl-[acyl-carrier-protein] synthase II: AXF15_06240, AXF15_06360, AXF15_08785.
10) 3-Oxooctanoyl-[acp] <=> (3R)-3-Hydroxyoctanoyl-[acyl-carrier protein]. (3R)-3-Hydroxyoctanoyl-[acyl-carrier protein] + NADP+ <=> 3-Oxooctanoyl-[acp] + NADPH + H+ (R04536, EC 1.1.1.100). Catalysed by 3-oxoacyl-[acyl-carrier protein] reductase: fabG, AXF15_06350, AXF15_08795.
11) (3R)-3-Hydroxyoctanoyl-[acyl-carrier protein] <=> trans-Oct-2-enoyl-[acp]. (3R)-3-Hydroxyoctanoyl-[acyl-carrier protein] <=> trans-Oct-2-enoyl-[acp] + H2O (R04537, EC 4.2.1.59). Catalysed by 3-hydroxyacyl-[acyl-carrier-protein] dehydratase: AXF15_01990, AXF15_07085.
12) trans-Oct-2-enoyl-[acp] <=> Octanoyl-[acp]. Octanoyl-[acp] + NAD+ <=> trans-Oct-2-enoyl-[acp] + NADH + H+ (R04958, EC 1.3.1.9). Catalysed by enoyl-[acyl-carrier protein] reductase I: AXF15_05485. Alternatively: Octanoyl-[acp] + NADP+ <=> trans-Oct-2-enoyl-[acp] + NADPH + H+ (R04959, EC 1.3.1.10). Catalysed by enoyl-[acyl-carrier protein] reductase I: AXF15_05485.
13) Octanoyl-[acp] + Malonyl-[acyl-carrier protein] <=> 3-Oxodecanoyl-[acp]. Octanoyl-[acp] + Malonyl-[acyl-carrier protein] <=> 3-Oxodecanoyl-[acp] + CO2 + Acyl-carrier protein (R04960, EC 2.3.1.179, 2.3.1.41). Catalysed by 3-oxoacyl-[acyl-carrier-protein] synthase I: AXF15_06230; 3-oxoacyl-[acyl-carrier-protein] synthase II: AXF15_06240, AXF15_06360, AXF15_08785.
14) 3-Oxodecanoyl-[acp] <=> (3R)-3-Hydroxydecanoyl-[acyl-carrier protein]. (3R)-3-Hydroxydecanoyl-[acyl-carrier protein] + NADP+ <=> 3-Oxodecanoyl-[acp] + NADPH (R04534, EC 1.1.1.100). Catalysed by 3-oxoacyl-[acyl-carrier protein] reductase: fabG, AXF15_06350, AXF15_08795.
15) (3R)-3-Hydroxydecanoyl-[acyl-carrier protein] <=> trans-Dec-2-enoyl-[acp]. (3R)-3-Hydroxydecanoyl-[acyl-carrier protein] <=> trans-Dec-2-enoyl-[acp] + H2O (R04535, EC 4.2.1.59). Catalysed by 3-hydroxyacyl-[acyl-carrier-protein] dehydratase: AXF15_01990, AXF15_07085.
16) trans-Dec-2-enoyl-[acp] <=> Decanoyl-[acp]. Decanoyl-[acp] + NAD+ <=> trans-Dec-2-enoyl-[acp] + NADH + H+ (R04961, EC 1.3.1.9). Catalysed by enoyl-[acyl-carrier protein] reductase I: AXF15_05485. Alternatively: Decanoyl-[acp] + NADP+ <=> trans-Dec-2-enoyl-[acp] + NADPH + H+ (R04962, EC 1.3.1.10). Catalysed by enoyl-[acyl-carrier protein] reductase I: AXF15_05485.
17) Decanoyl-[acp] + Malonyl-[acyl-carrier protein] <=> 3-Oxododecanoyl-[acp]. Decanoyl-[acp] + Malonyl-[acyl-carrier protein] <=> 3-Oxododecanoyl-[acp] + CO2 + Acyl-carrier protein (R04963, EC 2.3.1.179, 2.3.1.41). Catalysed by 3-oxoacyl-[acyl-carrier-protein] synthase I: AXF15_06230; 3-oxoacyl-[acyl-carrier-protein] synthase II: AXF15_06240, AXF15_06360, AXF15_08785.
18) 3-Oxododecanoyl-[acp] <=> (3R)-3-Hydroxydodecanoyl-[acyl-carrier protein]. (3R)-3-Hydroxydodecanoyl-[acyl-carrier protein] + NADP+ <=> 3-Oxododecanoyl-[acp] + NADPH + H+ (R04964, EC 1.1.1.100). Catalysed by 3-oxoacyl-[acyl-carrier protein] reductase: fabG, AXF15_06350, AXF15_08795.
19) (3R)-3-Hydroxydodecanoyl-[acyl-carrier protein] <=> trans-Dodec-2-enoyl-[acp]. (3R)-3-Hydroxydodecanoyl-[acyl-carrier protein] <=> trans-Dodec-2-enoyl-[acp] + H2O (R04965, EC 4.2.1.59). Catalysed by 3-hydroxyacyl-[acyl-carrier-protein] dehydratase: AXF15_01990, AXF15_07085.
20) trans-Dodec-2-enoyl-[acp] <=> Dodecanoyl-[acyl-carrier protein]. Dodecanoyl-[acyl-carrier protein] + NAD+ <=> trans-Dodec-2-enoyl-[acp] + NADH + H+ (R04724, EC 1.3.1.9). Catalysed by enoyl-[acyl-carrier protein] reductase I: AXF15_05485. Alternatively: Dodecanoyl-[acyl-carrier protein] + NADP+ <=> trans-Dodec-2-enoyl-[acp] + NADPH + H+ (R04725, EC 1.3.1.10). Catalysed by enoyl-[acyl-carrier protein] reductase I: AXF15_05485.
21) Dodecanoyl-[acyl-carrier protein] + Malonyl-[acyl-carrier protein] <=> 3-Oxotetradecanoyl-[acp]. Dodecanoyl-[acyl-carrier protein] + Malonyl-[acyl-carrier protein] <=> 3-Oxotetradecanoyl-[acp] + CO2 + Acyl-carrier protein (R04726, EC 2.3.1.179, 2.3.1.41). Catalysed by 3-oxoacyl-[acyl-carrier-protein] synthase I: AXF15_06230; 3-oxoacyl-[acyl-carrier-protein] synthase II: AXF15_06240, AXF15_06360, AXF15_08785.
22) 3-Oxotetradecanoyl-[acp] <=> (3R)-3-Hydroxytetradecanoyl-[acyl-carrier protein]. (3R)-3-Hydroxytetradecanoyl-[acyl-carrier protein] + NADP+ <=> 3-Oxotetradecanoyl-[acp] + NADPH + H+ (R04566, EC 1.1.1.100). Catalysed by 3-oxoacyl-[acyl-carrier protein] reductase: fabG, AXF15_06350, AXF15_08795.
23) (3R)-3-Hydroxytetradecanoyl-[acyl-carrier protein] <=> trans-Tetradec-2-enoyl-[acp]. (3R)-3-Hydroxytetradecanoyl-[acyl-carrier protein] <=> trans-Tetradec-2-enoyl-[acp] + H2O (R04568, EC 4.2.1.59). Catalysed by 3-hydroxyacyl-[acyl-carrier-protein] dehydratase: AXF15_01990, AXF15_07085.
24) trans-Tetradec-2-enoyl-[acp] <=> Tetradecanoyl-[acp]. Tetradecanoyl-[acp] + NAD+ <=> trans-Tetradec-2-enoyl-[acp] + NADH + H+ (R04966, EC 1.3.1.9). Catalysed by enoyl-[acyl-carrier protein] reductase I: AXF15_05485. Alternatively: Tetradecanoyl-[acp] + NADP+ <=> trans-Tetradec-2-enoyl-[acp] + NADPH + H+ (R04967, EC 1.3.1.10). Catalysed by enoyl-[acyl-carrier protein] reductase I: AXF15_05485.
25) Tetradecanoyl-[acp] + Malonyl-[acyl-carrier protein] <=> 3-Oxohexadecanoyl-[acp]. Tetradecanoyl-[acp] + Malonyl-[acyl-carrier protein] <=> 3-Oxohexadecanoyl-[acp] + CO2 + Acyl-carrier protein (R04968, EC 2.3.1.179, 2.3.1.41). Catalysed by 3-oxoacyl-[acyl-carrier-protein] synthase I: AXF15_06230; 3-oxoacyl-[acyl-carrier-protein] synthase II: AXF15_06240, AXF15_06360, AXF15_08785.
26) 3-Oxohexadecanoyl-[acp] <=> (3R)-3-Hydroxypalmitoyl-[acyl-carrier protein]. (3R)-3-Hydroxypalmitoyl-[acyl-carrier protein] + NADP+ <=> 3-Oxohexadecanoyl-[acp] + NADPH + H+ (R04543, EC 1.1.1.100). Catalysed by 3-oxoacyl-[acyl-carrier protein] reductase: fabG, AXF15_06350, AXF15_08795.
27) (3R)-3-Hydroxypalmitoyl-[acyl-carrier protein] <=> trans-Hexadec-2-enoyl-[acp]. (3R)-3-Hydroxypalmitoyl-[acyl-carrier protein] <=> trans-Hexadec-2-enoyl-[acp] + H2O (R04544, EC 4.2.1.59). Catalysed by 3-hydroxyacyl-[acyl-carrier-protein] dehydratase: AXF15_01990, AXF15_07085.
28) trans-Hexadec-2-enoyl-[acp] <=> Hexadecanoyl-[acp]. Hexadecanoyl-[acp] + NAD+ <=> trans-Hexadec-2-enoyl-[acp] + NADH + H+ (R04969, EC 1.3.1.9). Catalysed by enoyl-[acyl-carrier protein] reductase I: AXF15_05485. Alternatively: Hexadecanoyl-[acp] + NADP+ <=> trans-Hexadec-2-enoyl-[acp] + NADPH + H+ (R04970, EC 1.3.1.10). Catalysed by enoyl-[acyl-carrier protein] reductase I: AXF15_05485.

Pentose phosphate pathway (Pentose phosphate cycle) (module M00004, complete in this genome):
1) beta-D-Glucose 6-phosphate <=> D-Glucono-1,5-lactone 6-phosphate. beta-D-Glucose 6-phosphate + NADP+ <=> D-Glucono-1,5-lactone 6-phosphate + NADPH + H+ (R02736, EC 1.1.1.363, 1.1.1.49). Catalysed by glucose-6-phosphate 1-dehydrogenase: AXF15_09040. Alternatively: beta-D-Glucose 6-phosphate + NAD+ <=> D-Glucono-1,5-lactone 6-phosphate + NADH + H+ (R10907, EC 1.1.1.363). Catalysed by glucose-6-phosphate 1-dehydrogenase: AXF15_09040.
2) D-Glucono-1,5-lactone 6-phosphate <=> 6-Phospho-D-gluconate. D-Glucono-1,5-lactone 6-phosphate + H2O <=> 6-Phospho-D-gluconate (R02035, EC 3.1.1.31). Catalysed by 6-phosphogluconolactonase: AXF15_09035.
3) 6-Phospho-D-gluconate <=> D-Ribulose 5-phosphate. 6-Phospho-D-gluconate + NADP+ <=> D-Ribulose 5-phosphate + CO2 + NADPH + H+ (R01528, EC 1.1.1.44). Catalysed by 6-phosphogluconate dehydrogenase: AXF15_07220. Alternatively: 6-Phospho-D-gluconate + NAD+ <=> D-Ribulose 5-phosphate + CO2 + NADH + H+ (R10221, EC 1.1.1.343). Catalysed by 6-phosphogluconate dehydrogenase: AXF15_07220.
4) D-Ribulose 5-phosphate <=> D-Xylulose 5-phosphate (R01529, EC 5.1.3.1). Catalysed by ribulose-phosphate 3-epimerase: AXF15_04770.
5) From the product of step 3: D-Ribulose 5-phosphate <=> D-Ribose 5-phosphate. D-Ribose 5-phosphate <=> D-Ribulose 5-phosphate (R01056, EC 5.3.1.6). Catalysed by ribose 5-phosphate isomerase B: AXF15_09295.
6) D-Ribose 5-phosphate + D-Xylulose 5-phosphate <=> Sedoheptulose 7-phosphate + D-Glyceraldehyde 3-phosphate. Sedoheptulose 7-phosphate + D-Glyceraldehyde 3-phosphate <=> D-Ribose 5-phosphate + D-Xylulose 5-phosphate (R01641, EC 2.2.1.1). Catalysed by transketolase: AXF15_09290.
7) Sedoheptulose 7-phosphate + D-Glyceraldehyde 3-phosphate <=> D-Erythrose 4-phosphate + D-Fructose 6-phosphate (R08575, EC 2.2.1.2). Catalysed by transaldolase: AXF15_00195.
8) D-Erythrose 4-phosphate + D-Xylulose 5-phosphate <=> D-Fructose 6-phosphate + D-Glyceraldehyde 3-phosphate. D-Fructose 6-phosphate + D-Glyceraldehyde 3-phosphate <=> D-Erythrose 4-phosphate + D-Xylulose 5-phosphate (R01067, EC 2.2.1.1). Catalysed by transketolase: AXF15_09290.
9) D-Fructose 6-phosphate <=> alpha-D-Glucose 6-phosphate. alpha-D-Glucose 6-phosphate <=> D-Fructose 6-phosphate (R13199, EC 5.3.1.9). Catalysed by glucose-6-phosphate isomerase: pgi (AXF15_03505).
10) alpha-D-Glucose 6-phosphate <=> beta-D-Glucose 6-phosphate (R02739, EC 5.3.1.9). Catalysed by glucose-6-phosphate isomerase: pgi.

Valine/isoleucine biosynthesis, pyruvate => valine / 2-oxobutanoate => isoleucine (module M00019, complete in this genome):
1) Pyruvate <=> (S)-2-Acetolactate. (S)-2-Acetolactate + CO2 <=> 2 Pyruvate (R00226, EC 2.2.1.6). Catalysed by acetolactate synthase I/II/III large subunit: AXF15_11320; acetolactate synthase I/III small subunit: AXF15_11315.
2) (S)-2-Acetolactate <=> 3-Hydroxy-3-methyl-2-oxobutanoic acid (R05071, EC 1.1.1.86). Catalysed by ketol-acid reductoisomerase: AXF15_11310.
3) 3-Hydroxy-3-methyl-2-oxobutanoic acid => (R)-2,3-Dihydroxy-3-methylbutanoate. (R)-2,3-Dihydroxy-3-methylbutanoate + NADP+ <=> 3-Hydroxy-3-methyl-2-oxobutanoic acid + NADPH + H+ (R04440, EC 1.1.1.86). Catalysed by ketol-acid reductoisomerase: AXF15_11310.
* Alternative to steps 2-3: (S)-2-Acetolactate => (R)-2,3-Dihydroxy-3-methylbutanoate. (R)-2,3-Dihydroxy-3-methylbutanoate + NADP+ <=> (S)-2-Acetolactate + NADPH + H+ (R04439, EC 1.1.1.86). Catalysed by ketol-acid reductoisomerase: AXF15_11310.
4) (R)-2,3-Dihydroxy-3-methylbutanoate <=> 3-Methyl-2-oxobutanoic acid. (R)-2,3-Dihydroxy-3-methylbutanoate <=> 3-Methyl-2-oxobutanoic acid + H2O (R04441, EC 4.2.1.9). Catalysed by dihydroxy-acid dehydratase: AXF15_04345.
5) 3-Methyl-2-oxobutanoic acid <=> L-Valine. L-Valine + 2-Oxoglutarate <=> 3-Methyl-2-oxobutanoic acid + L-Glutamate (R01214, EC 2.6.1.42). Catalysed by branched-chain amino acid aminotransferase: AXF15_09075, AXF15_11915.
6) New starting compound: 2-Oxobutanoate <=> (S)-2-Aceto-2-hydroxybutanoate. Pyruvate + 2-Oxobutanoate <=> (S)-2-Aceto-2-hydroxybutanoate + CO2 (R08648, EC 2.2.1.6). Catalysed by acetolactate synthase I/II/III large subunit: AXF15_11320; acetolactate synthase I/III small subunit: AXF15_11315.
7) (S)-2-Aceto-2-hydroxybutanoate <=> (R)-3-Hydroxy-3-methyl-2-oxopentanoate (R05069, EC 1.1.1.86). Catalysed by ketol-acid reductoisomerase: AXF15_11310.
8) (R)-3-Hydroxy-3-methyl-2-oxopentanoate => (R)-2,3-Dihydroxy-3-methylpentanoate. (R)-2,3-Dihydroxy-3-methylpentanoate + NADP+ <=> (R)-3-Hydroxy-3-methyl-2-oxopentanoate + NADPH + H+ (R05068, EC 1.1.1.86). Catalysed by ketol-acid reductoisomerase: AXF15_11310.
9) (R)-2,3-Dihydroxy-3-methylpentanoate <=> (S)-3-Methyl-2-oxopentanoic acid. (R)-2,3-Dihydroxy-3-methylpentanoate <=> (S)-3-Methyl-2-oxopentanoic acid + H2O (R05070, EC 4.2.1.9). Catalysed by dihydroxy-acid dehydratase: AXF15_04345.
10) (S)-3-Methyl-2-oxopentanoic acid <=> L-Isoleucine. L-Isoleucine + 2-Oxoglutarate <=> (S)-3-Methyl-2-oxopentanoic acid + L-Glutamate (R02199, EC 2.6.1.42). Catalysed by branched-chain amino acid aminotransferase: AXF15_09075, AXF15_11915.

Glycolysis (Embden-Meyerhof pathway), glucose => pyruvate (module M00001, complete in this genome):
1) alpha-D-Glucose <=> alpha-D-Glucose 6-phosphate. ATP + alpha-D-Glucose <=> ADP + alpha-D-Glucose 6-phosphate (R01786, EC 2.7.1.2). Catalysed by glucokinase: AXF15_11170.
2) alpha-D-Glucose 6-phosphate <=> D-Fructose 6-phosphate. Reaction R13199 (pgi), as in step 9 of module M00004.
3) D-Fructose 6-phosphate <=> D-Fructose 1,6-bisphosphate. ATP + D-Fructose 6-phosphate <=> ADP + D-Fructose 1,6-bisphosphate (R00756, EC 2.7.1.11). Catalysed by 6-phosphofructokinase 1: AXF15_12590; ATP-dependent phosphofructokinase / diphosphate-dependent phosphofructokinase: AXF15_13030.
4) D-Fructose 1,6-bisphosphate <=> Glycerone phosphate + D-Glyceraldehyde 3-phosphate (R01068, EC 4.1.2.13). Catalysed by fructose-bisphosphate aldolase, class II: AXF15_05170; fructose-bisphosphate aldolase, class I: AXF15_03895; fructose-bisphosphate aldolase / 2-amino-3,7-dideoxy-D-threo-hept-6-ulosonate synthase: AXF15_05895.
5) Glycerone phosphate <=> D-Glyceraldehyde 3-phosphate. D-Glyceraldehyde 3-phosphate <=> Glycerone phosphate (R01015, EC 5.3.1.1). Catalysed by triosephosphate isomerase (TIM): AXF15_07605.
6) D-Glyceraldehyde 3-phosphate <=> 3-Phospho-D-glyceroyl phosphate. D-Glyceraldehyde 3-phosphate + Orthophosphate + NAD+ <=> 3-Phospho-D-glyceroyl phosphate + NADH + H+ (R01061, EC 1.2.1.12). Catalysed by glyceraldehyde 3-phosphate dehydrogenase (phosphorylating): AXF15_03730, AXF15_05165.
7) 3-Phospho-D-glyceroyl phosphate <=> 3-Phospho-D-glycerate. ATP + 3-Phospho-D-glycerate <=> ADP + 3-Phospho-D-glyceroyl phosphate (R01512, EC 2.7.2.3). Catalysed by phosphoglycerate kinase: pgk (AXF15_07600).
8) 3-Phospho-D-glycerate <=> 2-Phospho-D-glycerate. 2-Phospho-D-glycerate <=> 3-Phospho-D-glycerate (R01518, EC 5.4.2.12). Catalysed by 2,3-bisphosphoglycerate-independent phosphoglycerate mutase: AXF15_11900; 2,3-bisphosphoglycerate-independent phosphoglycerate mutase: AXF15_01950.
9) 2-Phospho-D-glycerate <=> Phosphoenolpyruvate. 2-Phospho-D-glycerate <=> Phosphoenolpyruvate + H2O (R00658, EC 4.2.1.11). Catalysed by enolase 1/2/3: eno (AXF15_03570).
10) Phosphoenolpyruvate <=> Pyruvate. ATP + Pyruvate <=> ADP + Phosphoenolpyruvate (R00200, EC 2.7.1.40). Catalysed by pyruvate kinase: AXF15_05345.

C5 isoprenoid biosynthesis, non-mevalonate pathway (module M00096, complete in this genome):
1) D-Glyceraldehyde 3-phosphate + Pyruvate <=> 1-Deoxy-D-xylulose 5-phosphate. Pyruvate + D-Glyceraldehyde 3-phosphate <=> 1-Deoxy-D-xylulose 5-phosphate + CO2 (R05636, EC 2.2.1.7). Catalysed by 1-deoxy-D-xylulose-5-phosphate synthase: AXF15_10090.
2) 1-Deoxy-D-xylulose 5-phosphate <=> 2-C-Methyl-D-erythritol 4-phosphate. 2-C-Methyl-D-erythritol 4-phosphate + NADP+ <=> 1-Deoxy-D-xylulose 5-phosphate + NADPH + H+ (R05688, EC 1.1.1.267). Catalysed by 1-deoxy-D-xylulose-5-phosphate reductoisomerase: AXF15_11125.
3) 2-C-Methyl-D-erythritol 4-phosphate <=> 4-(Cytidine 5'-diphospho)-2-C-methyl-D-erythritol. 2-C-Methyl-D-erythritol 4-phosphate + CTP <=> 4-(Cytidine 5'-diphospho)-2-C-methyl-D-erythritol + Diphosphate (R05633, EC 2.7.7.60). Catalysed by 2-C-methyl-D-erythritol 4-phosphate cytidylyltransferase / 2-C-methyl-D-erythritol 2,4-cyclodiphosphate synthase: AXF15_10995.
4) 4-(Cytidine 5'-diphospho)-2-C-methyl-D-erythritol <=> 2-Phospho-4-(cytidine 5'-diphospho)-2-C-methyl-D-erythritol. 4-(Cytidine 5'-diphospho)-2-C-methyl-D-erythritol + ATP <=> 2-Phospho-4-(cytidine 5'-diphospho)-2-C-methyl-D-erythritol + ADP (R05634, EC 2.7.1.148). Catalysed by 4-diphosphocytidyl-2-C-methyl-D-erythritol kinase: AXF15_07990.
5) 2-Phospho-4-(cytidine 5'-diphospho)-2-C-methyl-D-erythritol <=> 2-C-Methyl-D-erythritol 2,4-cyclodiphosphate. 2-Phospho-4-(cytidine 5'-diphospho)-2-C-methyl-D-erythritol <=> 2-C-Methyl-D-erythritol 2,4-cyclodiphosphate + CMP (R05637, EC 4.6.1.12). Catalysed by 2-C-methyl-D-erythritol 4-phosphate cytidylyltransferase / 2-C-methyl-D-erythritol 2,4-cyclodiphosphate synthase: AXF15_10995.
6) 2-C-Methyl-D-erythritol 2,4-cyclodiphosphate <=> 1-Hydroxy-2-methyl-2-butenyl 4-diphosphate. 2-C-Methyl-D-erythritol 2,4-cyclodiphosphate + 2 Reduced ferredoxin <=> 1-Hydroxy-2-methyl-2-butenyl 4-diphosphate + H2O + 2 Oxidized ferredoxin (R08689, EC 1.17.7.1). Catalysed by (E)-4-hydroxy-3-methylbut-2-enyl-diphosphate synthase: AXF15_10145. Alternatively: 1-Hydroxy-2-methyl-2-butenyl 4-diphosphate + H2O + Oxidized flavodoxin <=> 2-C-Methyl-D-erythritol 2,4-cyclodiphosphate + Reduced flavodoxin (R10859, EC 1.17.7.3). Catalysed by (E)-4-hydroxy-3-methylbut-2-enyl-diphosphate synthase: AXF15_10145.
7) 1-Hydroxy-2-methyl-2-butenyl 4-diphosphate <=> Isopentenyl diphosphate. 1-Hydroxy-2-methyl-2-butenyl 4-diphosphate + 2 Reduced ferredoxin + 2 H+ <=> Isopentenyl diphosphate + 2 Oxidized ferredoxin + H2O (R05884, EC 1.17.7.4). Catalysed by 4-hydroxy-3-methylbut-2-en-1-yl diphosphate reductase: AXF15_11065.
8) Isopentenyl diphosphate <=> Dimethylallyl diphosphate (R01123, EC 5.3.3.2). Catalysed by isopentenyl-diphosphate Delta-isomerase: AXF15_07965.

Citrate cycle, first carbon oxidation, oxaloacetate => 2-oxoglutarate (module M00010, complete in this genome):
1) Oxaloacetate + Acetyl-CoA <=> Citrate. Citrate + CoA <=> Acetyl-CoA + H2O + Oxaloacetate (R00351, EC 2.3.3.1). Catalysed by citrate synthase: gltA (AXF15_09400).
2) Citrate <=> Isocitrate. Citrate <=> cis-Aconitate + H2O (R01325, EC 4.2.1.3). Catalysed by aconitate hydratase: AXF15_05975. Then: Isocitrate <=> cis-Aconitate + H2O (R01900, EC 4.2.1.3). Catalysed by aconitate hydratase: AXF15_05975. Alternatively: Citrate <=> Isocitrate (R01324, EC 4.2.1.3). Catalysed by aconitate hydratase: AXF15_05975.
3) Isocitrate <=> 2-Oxoglutarate. Isocitrate + NADP+ <=> Oxalosuccinate + NADPH + H+ (R01899, EC 1.1.1.42). Catalysed by isocitrate dehydrogenase: AXF15_08670. Then: Oxalosuccinate <=> 2-Oxoglutarate + CO2 (R00268, EC 1.1.1.42). Catalysed by isocitrate dehydrogenase: AXF15_08670. Alternatively: Isocitrate + NADP+ <=> 2-Oxoglutarate + CO2 + NADPH + H+ (R00267, EC 1.1.1.42). Catalysed by isocitrate dehydrogenase: AXF15_08670.

UDP-MurNAc biosynthesis, Fru-6P => UDP-MurNAc (module M00995, complete in this genome):
1) D-Fructose 6-phosphate <=> D-Glucosamine 6-phosphate. L-Glutamine + D-Fructose 6-phosphate <=> L-Glutamate + D-Glucosamine 6-phosphate (R00768, EC 2.6.1.16). Catalysed by glutamine---fructose-6-phosphate transaminase (isomerizing): AXF15_04820.
2) D-Glucosamine 6-phosphate <=> alpha-D-Glucosamine 1-phosphate. alpha-D-Glucosamine 1-phosphate <=> D-Glucosamine 6-phosphate (R02060, EC 5.4.2.10). Catalysed by phosphoglucosamine mutase: glmM (AXF15_02105).
3) alpha-D-Glucosamine 1-phosphate <=> N-Acetyl-alpha-D-glucosamine 1-phosphate. Acetyl-CoA + alpha-D-Glucosamine 1-phosphate <=> CoA + N-Acetyl-alpha-D-glucosamine 1-phosphate (R05332, EC 2.3.1.157). Catalysed by bifunctional UDP-N-acetylglucosamine pyrophosphorylase / glucosamine-1-phosphate N-acetyltransferase: AXF15_02050.
4) N-Acetyl-alpha-D-glucosamine 1-phosphate <=> UDP-N-acetyl-alpha-D-glucosamine. UTP + N-Acetyl-alpha-D-glucosamine 1-phosphate <=> Diphosphate + UDP-N-acetyl-alpha-D-glucosamine (R00416, EC 2.7.7.23). Catalysed by bifunctional UDP-N-acetylglucosamine pyrophosphorylase / glucosamine-1-phosphate N-acetyltransferase: AXF15_02050.
5) UDP-N-acetyl-alpha-D-glucosamine <=> UDP-N-acetyl-3-(1-carboxyvinyl)-D-glucosamine. Phosphoenolpyruvate + UDP-N-acetyl-alpha-D-glucosamine <=> UDP-N-acetyl-3-(1-carboxyvinyl)-D-glucosamine + Orthophosphate (R00660, EC 2.5.1.7). Catalysed by UDP-N-acetylglucosamine 1-carboxyvinyltransferase: AXF15_09260.
6) UDP-N-acetyl-3-(1-carboxyvinyl)-D-glucosamine <=> UDP-N-acetylmuramate. UDP-N-acetylmuramate + NAD+ <=> UDP-N-acetyl-3-(1-carboxyvinyl)-D-glucosamine + NADH + H+ (R03191, EC 1.3.1.98). Catalysed by UDP-N-acetylmuramate dehydrogenase: AXF15_04325. Alternatively: UDP-N-acetylmuramate + NADP+ <=> UDP-N-acetyl-3-(1-carboxyvinyl)-D-glucosamine + NADPH + H+ (R03192, EC 1.3.1.98). Catalysed by UDP-N-acetylmuramate dehydrogenase: AXF15_04325.

Ornithine biosynthesis, glutamate => ornithine (module M00028, complete in this genome):
1) L-Glutamate <=> N-Acetyl-L-glutamate. Acetyl-CoA + L-Glutamate <=> CoA + N-Acetyl-L-glutamate (R00259, EC 2.3.1.1). Catalysed by amino-acid N-acetyltransferase: AXF15_09325; glutamate N-acetyltransferase / amino-acid N-acetyltransferase: AXF15_06000.
2) N-Acetyl-L-glutamate <=> N-Acetyl-L-glutamate 5-phosphate. ATP + N-Acetyl-L-glutamate <=> ADP + N-Acetyl-L-glutamate 5-phosphate (R02649, EC 2.7.2.8). Catalysed by acetylglutamate kinase: AXF15_07300.
3) N-Acetyl-L-glutamate 5-phosphate <=> N-Acetyl-L-glutamate 5-semialdehyde. N-Acetyl-L-glutamate 5-semialdehyde + Orthophosphate + NADP+ <=> N-Acetyl-L-glutamate 5-phosphate + NADPH + H+ (R03443, EC 1.2.1.38). Catalysed by N-acetyl-gamma-glutamyl-phosphate reductase: argC (AXF15_03975).
4) N-Acetyl-L-glutamate 5-semialdehyde <=> N-Acetylornithine. N-Acetylornithine + 2-Oxoglutarate <=> N-Acetyl-L-glutamate 5-semialdehyde + L-Glutamate (R02283, EC 2.6.1.11). Catalysed by acetylornithine/N-succinyldiaminopimelate aminotransferase: AXF15_03765.
5) N-Acetylornithine <=> L-Ornithine. N-Acetylornithine + L-Glutamate <=> L-Ornithine + N-Acetyl-L-glutamate (R02282, EC 2.3.1.35). Catalysed by glutamate N-acetyltransferase / amino-acid N-acetyltransferase: AXF15_06000.

Guanine ribonucleotide biosynthesis, IMP => GDP,GTP (module M00050, complete in this genome):
1) IMP <=> Xanthosine 5'-phosphate. IMP + NAD+ + H2O <=> Xanthosine 5'-phosphate + NADH + H+ (R01130, EC 1.1.1.205). Catalysed by IMP dehydrogenase: AXF15_12700.
2) Xanthosine 5'-phosphate <=> GMP. ATP + Xanthosine 5'-phosphate + Ammonia <=> AMP + Diphosphate + GMP (R01230, EC 6.3.5.2). Catalysed by GMP synthase (glutamine-hydrolysing): guaA (AXF15_12695). Alternatively: ATP + Xanthosine 5'-phosphate + L-Glutamine + H2O <=> AMP + Diphosphate + GMP + L-Glutamate (R01231, EC 6.3.5.2). Catalysed by GMP synthase (glutamine-hydrolysing): guaA.
3) GMP <=> GDP. ATP + GMP <=> ADP + GDP (R00332, EC 2.7.4.8). Catalysed by guanylate kinase: AXF15_13065.
4) GDP <=> GTP. ATP + GDP <=> ADP + GTP (R00330, EC 2.7.4.6). Catalysed by nucleoside-diphosphate kinase: AXF15_03720.

ADP-LDmanHep biosynthesis, sedoheptulose-7P => ADP-LDmanHep (module M00064, complete in this genome):
1) Sedoheptulose 7-phosphate <=> D-glycero-beta-D-manno-Heptose 7-phosphate (R05645, EC 5.3.1.28). Catalysed by D-sedoheptulose 7-phosphate isomerase: AXF15_04545.
2) D-glycero-beta-D-manno-Heptose 7-phosphate <=> D-glycero-beta-D-manno-Heptose 1,7-bisphosphate. ATP + D-glycero-beta-D-manno-Heptose 7-phosphate <=> ADP + D-glycero-beta-D-manno-Heptose 1,7-bisphosphate (R05646, EC 2.7.1.167). Catalysed by D-glycero-beta-D-manno-heptose-7-phosphate kinase: AXF15_03445.
3) D-glycero-beta-D-manno-Heptose 1,7-bisphosphate <=> D-glycero-beta-D-manno-Heptose 1-phosphate. D-glycero-beta-D-manno-Heptose 1,7-bisphosphate + H2O <=> D-glycero-beta-D-manno-Heptose 1-phosphate + Orthophosphate (R05647, EC 3.1.3.82). Catalysed by D-glycero-D-manno-heptose 1,7-bisphosphate phosphatase: AXF15_12760.
4) D-glycero-beta-D-manno-Heptose 1-phosphate <=> ADP-D-glycero-beta-D-manno-heptose. ATP + D-glycero-beta-D-manno-Heptose 1-phosphate <=> Diphosphate + ADP-D-glycero-beta-D-manno-heptose (R05644, EC 2.7.7.70). Catalysed by D-glycero-beta-D-manno-heptose 1-phosphate adenylyltransferase: AXF15_03490.
5) ADP-D-glycero-beta-D-manno-heptose <=> ADP-L-glycero-beta-D-manno-heptose (R05176, EC 5.1.3.20). Catalysed by ADP-L-glycero-D-manno-heptose 6-epimerase: AXF15_10580.

NAD biosynthesis, aspartate => quinolinate => NAD (module M00115, complete in this genome):
1) L-Aspartate <=> Iminoaspartate. L-Aspartate + Oxygen <=> Iminoaspartate + Hydrogen peroxide (R00481, EC 1.4.3.16). Catalysed by L-aspartate oxidase: AXF15_04505.
2) Iminoaspartate <=> Quinolinate. Quinolinate + 2 H2O + Orthophosphate <=> Iminoaspartate + Glycerone phosphate (R04292, EC 2.5.1.72). Catalysed by quinolinate synthase: AXF15_04510.
3) Quinolinate <=> Nicotinate D-ribonucleotide. Nicotinate D-ribonucleotide + Diphosphate + CO2 <=> Quinolinate + 5-Phospho-alpha-D-ribose 1-diphosphate (R03348, EC 2.4.2.19). Catalysed by nicotinate-nucleotide pyrophosphorylase (carboxylating): AXF15_04515.
4) Nicotinate D-ribonucleotide <=> Deamino-NAD+. ATP + Nicotinate D-ribonucleotide <=> Diphosphate + Deamino-NAD+ (R03005, EC 2.7.7.18). Catalysed by nicotinate-nucleotide adenylyltransferase: AXF15_06915.
5) Deamino-NAD+ <=> NAD+. ATP + Deamino-NAD+ + Ammonia <=> AMP + Diphosphate + NAD+ (R00189, EC 6.3.1.5). Catalysed by NAD+ synthase: AXF15_08035.

Biotin biosynthesis, pimeloyl-ACP/CoA => biotin (module M00123, complete in this genome):
1) Pimeloyl-[acyl-carrier protein] <=> 8-Amino-7-oxononanoate. Pimeloyl-[acyl-carrier protein] + L-Alanine <=> 8-Amino-7-oxononanoate + Acyl-carrier protein + CO2 (R10124, EC 2.3.1.47). Catalysed by 8-amino-7-oxononanoate synthase: AXF15_08775.
2) New starting compound: Pimeloyl-CoA <=> 8-Amino-7-oxononanoate. Pimeloyl-CoA + L-Alanine <=> 8-Amino-7-oxononanoate + CoA + CO2 (R03210, EC 2.3.1.47). Catalysed by 8-amino-7-oxononanoate synthase: AXF15_08775.
3) 8-Amino-7-oxononanoate <=> 7,8-Diaminononanoate. S-Adenosyl-L-methionine + 8-Amino-7-oxononanoate <=> S-Adenosyl-4-methylthio-2-oxobutanoate + 7,8-Diaminononanoate (R03231, EC 2.6.1.62). Catalysed by adenosylmethionine---8-amino-7-oxononanoate aminotransferase: AXF15_04445.
4) 7,8-Diaminononanoate <=> Dethiobiotin. ATP + 7,8-Diaminononanoate + CO2 <=> ADP + Orthophosphate + Dethiobiotin (R03182, EC 6.3.3.3). Catalysed by dethiobiotin synthetase: AXF15_08770.
5) Dethiobiotin <=> Biotin. Dethiobiotin + Sulfur donor + 2 S-Adenosyl-L-methionine + 2 e- + 2 H+ <=> Biotin + 2 L-Methionine + 2 5'-Deoxyadenosine (R01078, EC 2.8.1.6). Catalysed by biotin synthase: AXF15_03275, AXF15_08805.

Adenine ribonucleotide biosynthesis, IMP => ADP,ATP (module M00049, complete in this genome):
1) IMP <=> N6-(1,2-Dicarboxyethyl)-AMP. GTP + IMP + L-Aspartate <=> GDP + Orthophosphate + N6-(1,2-Dicarboxyethyl)-AMP (R01135, EC 6.3.4.4). Catalysed by adenylosuccinate synthase: AXF15_03055.
2) N6-(1,2-Dicarboxyethyl)-AMP <=> AMP. N6-(1,2-Dicarboxyethyl)-AMP <=> Fumarate + AMP (R01083, EC 4.3.2.2). Catalysed by adenylosuccinate lyase: AXF15_05325.
3) AMP <=> ADP. ATP + AMP <=> 2 ADP (R00127, EC 2.7.4.3). Catalysed by adenylate kinase: AXF15_09650.
4) ADP <=> ATP. ATP + NDP <=> ADP + Nucleoside triphosphate (R00331, EC 2.7.4.6). Catalysed by nucleoside-diphosphate kinase: AXF15_03720.

CMP-KDO biosynthesis, ribulose-5P => CMP-KDO (module M00063, complete in this genome):
1) D-Ribulose 5-phosphate <=> D-Arabinose 5-phosphate. D-Arabinose 5-phosphate <=> D-Ribulose 5-phosphate (R01530, EC 5.3.1.13). Catalysed by arabinose-5-phosphate isomerase: AXF15_00340.
2) D-Arabinose 5-phosphate <=> 3-Deoxy-D-manno-octulosonate 8-phosphate. 3-Deoxy-D-manno-octulosonate 8-phosphate + Orthophosphate <=> Phosphoenolpyruvate + D-Arabinose 5-phosphate + H2O (R03254, EC 2.5.1.55). Catalysed by 2-dehydro-3-deoxyphosphooctonate aldolase (KDO 8-P synthase): AXF15_04660.
3) 3-Deoxy-D-manno-octulosonate 8-phosphate <=> 3-Deoxy-D-manno-octulosonate. 3-Deoxy-D-manno-octulosonate 8-phosphate + H2O <=> 3-Deoxy-D-manno-octulosonate + Orthophosphate (R03350, EC 3.1.3.45). Catalysed by 3-deoxy-D-manno-octulosonate 8-phosphate phosphatase (KDO 8-P phosphatase): AXF15_04655.
4) 3-Deoxy-D-manno-octulosonate <=> CMP-3-deoxy-D-manno-octulosonate. CTP + 3-Deoxy-D-manno-octulosonate <=> Diphosphate + CMP-3-deoxy-D-manno-octulosonate (R03351, EC 2.7.7.38). Catalysed by 3-deoxy-manno-octulosonate cytidylyltransferase (CMP-KDO synthetase): AXF15_00540.

Glycine cleavage system (module M00621, complete in this genome):
1) Glycine + Lipoylprotein <=> [Protein]-S8-aminomethyldihydrolipoyllysine + CO2 (R03425, EC 1.4.4.2). Catalysed by glycine cleavage system P protein (glycine dehydrogenase) subunit 1: AXF15_09550; glycine cleavage system P protein (glycine dehydrogenase) subunit 2: AXF15_09545.
2) [Protein]-S8-aminomethyldihydrolipoyllysine + Tetrahydrofolate <=> Dihydrolipoylprotein + 5,10-Methylenetetrahydrofolate + Ammonia (R04125, EC 2.1.2.10). Catalysed by glycine cleavage system T protein (aminomethyltransferase): AXF15_07945.
3) Dihydrolipoylprotein <=> Lipoylprotein. Dihydrolipoylprotein + NAD+ <=> Lipoylprotein + NADH + H+ (R03815, EC 1.8.1.4). Catalysed by dihydrolipoyl dehydrogenase: AXF15_04175.
4) From the substrate of step 2: Glycine + Tetrahydrofolate <=> Ammonia + 5,10-Methylenetetrahydrofolate. Glycine + Tetrahydrofolate + NAD+ <=> 5,10-Methylenetetrahydrofolate + Ammonia + CO2 + NADH + H+ (R01221, EC 1.4.1.27). Catalysed by glycine cleavage system P protein (glycine dehydrogenase) subunit 1: AXF15_09550; glycine cleavage system P protein (glycine dehydrogenase) subunit 2: AXF15_09545; dihydrolipoyl dehydrogenase: AXF15_04175; glycine cleavage system T protein (aminomethyltransferase): AXF15_07945; glycine cleavage system H protein: AXF15_04170, AXF15_09555.

Leucine biosynthesis, 2-oxoisovalerate => 2-oxoisocaproate (module M00432, complete in this genome):
1) 3-Methyl-2-oxobutanoic acid + Acetyl-CoA <=> alpha-Isopropylmalate. alpha-Isopropylmalate + CoA <=> Acetyl-CoA + 3-Methyl-2-oxobutanoic acid + H2O (R01213, EC 2.3.3.13). Catalysed by 2-isopropylmalate synthase: AXF15_05690, AXF15_11880.
2) alpha-Isopropylmalate => (2R,3S)-3-Isopropylmalate. alpha-Isopropylmalate <=> 2-Isopropylmaleate + H2O (R03968, EC 4.2.1.33). Catalysed by 3-isopropylmalate/(R)-2-methylmalate dehydratase large subunit: AXF15_11875; 3-isopropylmalate/(R)-2-methylmalate dehydratase small subunit: leuD (AXF15_11870). Then: (2R,3S)-3-Isopropylmalate <=> 2-Isopropylmaleate + H2O (R04001, EC 4.2.1.33). Catalysed by 3-isopropylmalate/(R)-2-methylmalate dehydratase large subunit: AXF15_11875; 3-isopropylmalate/(R)-2-methylmalate dehydratase small subunit: leuD.
3) (2R,3S)-3-Isopropylmalate <=> 4-Methyl-2-oxopentanoate. (2R,3S)-3-Isopropylmalate + NAD+ <=> (2S)-2-Isopropyl-3-oxosuccinate + NADH + H+ (R04426, EC 1.1.1.85). Catalysed by 3-isopropylmalate dehydrogenase: AXF15_11865. Then: 4-Methyl-2-oxopentanoate + CO2 <=> (2S)-2-Isopropyl-3-oxosuccinate (R01652). Non-enzymatic.

Dissimilatory sulfate reduction, sulfate => H2S (module M00596, complete in this genome):
1) Sulfate <=> Adenylyl sulfate. ATP + Sulfate <=> Diphosphate + Adenylyl sulfate (R00529, EC 2.7.7.4). Catalysed by sulfate adenylyltransferase: sat (AXF15_05955).
2) Adenylyl sulfate <=> Sulfite. AMP + Sulfite + FAD <=> Adenylyl sulfate + FADH2 (R08553, EC 1.8.99.2). Catalysed by adenylylsulfate reductase, subunit A: AXF15_05945; adenylylsulfate reductase, subunit B: AXF15_05950.
3) Sulfite <=> Protein-trisulfide. Protein-trisulfide + NAD+ + 3 H2O <=> Protein dithiol + Sulfite + NADH + H+ (R00861, EC 1.8.1.22). Catalysed by dissimilatory sulfite reductase alpha subunit: AXF15_07380; dissimilatory sulfite reductase beta subunit: AXF15_07385.
